Pathway: Microbial metabolism in diverse environments - Brevundimonas sp. SGAir0440 (part 1 of 2)
KEGG pathway brev01120
Organism: Brevundimonas sp. SGAir0440 (Prokaryotes > Bacteria > Alphaproteobacteria > Brevundimonas)
Projected from a reference pathway through KEGG orthologs, so not all of it need apply to this organism.
Class: Pathway map

[Pentose phosphate pathway, non-oxidative phase, fructose-6P => ribose-5P (module M00007, complete in this genome)]
(1) D-Fructose 6-phosphate + D-Glyceraldehyde 3-phosphate <=> D-Erythrose 4-phosphate + D-Xylulose 5-phosphate (R01067, EC 2.2.1.1). Catalysed by transketolase: tkt (E7T10_13885).
(2) D-Erythrose 4-phosphate + D-Fructose 6-phosphate <=> Sedoheptulose 7-phosphate + D-Glyceraldehyde 3-phosphate. Sedoheptulose 7-phosphate + D-Glyceraldehyde 3-phosphate <=> D-Erythrose 4-phosphate + D-Fructose 6-phosphate (R08575, EC 2.2.1.2). Catalysed by transaldolase: fsa (E7T10_03470).
(3) Sedoheptulose 7-phosphate + D-Glyceraldehyde 3-phosphate <=> D-Ribose 5-phosphate + D-Xylulose 5-phosphate (R01641, EC 2.2.1.1). Catalysed by transketolase: tkt.
(4) D-Xylulose 5-phosphate <=> D-Ribulose 5-phosphate. D-Ribulose 5-phosphate <=> D-Xylulose 5-phosphate (R01529, EC 5.1.3.1). Catalysed by ribulose-phosphate 3-epimerase: E7T10_02160.
(5) D-Ribulose 5-phosphate <=> D-Ribose 5-phosphate. D-Ribose 5-phosphate <=> D-Ribulose 5-phosphate (R01056, EC 5.3.1.6). Catalysed by ribose 5-phosphate isomerase A: rpiA (E7T10_08650).

[Entner-Doudoroff pathway, glucose-6P => glyceraldehyde-3P + pyruvate (module M00008, complete in this genome)]
(1) beta-D-Glucose 6-phosphate <=> D-Glucono-1,5-lactone 6-phosphate. beta-D-Glucose 6-phosphate + NADP+ <=> D-Glucono-1,5-lactone 6-phosphate + NADPH + H+ (R02736, EC 1.1.1.363, 1.1.1.49). Catalysed by glucose-6-phosphate 1-dehydrogenase: zwf (E7T10_05035).
(2) D-Glucono-1,5-lactone 6-phosphate <=> 6-Phospho-D-gluconate. D-Glucono-1,5-lactone 6-phosphate + H2O <=> 6-Phospho-D-gluconate (R02035, EC 3.1.1.31). Catalysed by 6-phosphogluconolactonase: pgl (E7T10_05030).
(3) 6-Phospho-D-gluconate <=> 2-Dehydro-3-deoxy-6-phospho-D-gluconate. 6-Phospho-D-gluconate <=> 2-Dehydro-3-deoxy-6-phospho-D-gluconate + H2O (R02036, EC 4.2.1.12). Catalysed by phosphogluconate dehydratase: E7T10_05025.
(4) 2-Dehydro-3-deoxy-6-phospho-D-gluconate <=> D-Glyceraldehyde 3-phosphate + Pyruvate (R05605, EC 4.1.2.14). Catalysed by 2-dehydro-3-deoxyphosphogluconate aldolase / (4S)-4-hydroxy-2-oxoglutarate aldolase: E7T10_04980.

[Assimilatory sulfate reduction, sulfate => H2S (module M00176, complete in this genome)]
(1) Sulfate <=> Adenylyl sulfate. ATP + Sulfate <=> Diphosphate + Adenylyl sulfate (R00529, EC 2.7.7.4). Catalysed by bifunctional enzyme CysN/CysC: cysN (E7T10_00075); sulfate adenylyltransferase subunit 2: cysD (E7T10_00070).
(2) Adenylyl sulfate <=> 3'-Phosphoadenylyl sulfate. ATP + Adenylyl sulfate <=> ADP + 3'-Phosphoadenylyl sulfate (R00509, EC 2.7.1.25). Catalysed by bifunctional enzyme CysN/CysC: cysN.
(3) 3'-Phosphoadenylyl sulfate <=> Sulfite. Thioredoxin + 3'-Phosphoadenylyl sulfate <=> Thioredoxin disulfide + Sulfite + Adenosine 3',5'-bisphosphate (R02021, EC 1.8.4.8). Catalysed by phosphoadenosine phosphosulfate reductase: E7T10_06135.
(4) Sulfite <=> Hydrogen sulfide. Hydrogen sulfide + 3 NADP+ + 3 H2O <=> Sulfite + 3 NADPH + 3 H+ (R00858, EC 1.8.1.2). Catalysed by sulfite reductase (NADPH) flavoprotein alpha-component: E7T10_05135; sulfite reductase (NADPH) hemoprotein beta-component: E7T10_06130.

[CAM (Crassulacean acid metabolism), dark (module M00168, complete in this genome)]
(1) Phosphoenolpyruvate + CO2 <=> Oxaloacetate. Orthophosphate + Oxaloacetate <=> H2O + Phosphoenolpyruvate + CO2 (R00345, EC 4.1.1.31). Catalysed by phosphoenolpyruvate carboxylase: E7T10_02790.
(2) Oxaloacetate <=> (S)-Malate. (S)-Malate + NAD+ <=> Oxaloacetate + NADH + H+ (R00342, EC 1.1.1.37). Catalysed by malate dehydrogenase: mdh (E7T10_02645).

[CAM (Crassulacean acid metabolism), light (module M00169, complete in this genome)]
(1) (S)-Malate <=> Pyruvate + CO2. (S)-Malate + NADP+ <=> Pyruvate + CO2 + NADPH + H+ (R00216, EC 1.1.1.40). Catalysed by malate dehydrogenase (oxaloacetate-decarboxylating)(NADP+): E7T10_02015.
(2) Pyruvate <=> Phosphoenolpyruvate. ATP + Pyruvate + Orthophosphate <=> AMP + Phosphoenolpyruvate + Diphosphate (R00206, EC 2.7.9.1). Catalysed by pyruvate, orthophosphate dikinase: E7T10_13695.

[Reductive pentose phosphate cycle (Calvin cycle) (module M00165, partly present)]
(1) CO2 + D-Ribulose 1,5-bisphosphate <=> 3-Phospho-D-glycerate. Reaction R00024. No gene is listed for this step.
(2) 3-Phospho-D-glycerate <=> 3-Phospho-D-glyceroyl phosphate. ATP + 3-Phospho-D-glycerate <=> ADP + 3-Phospho-D-glyceroyl phosphate (R01512, EC 2.7.2.3). Catalysed by phosphoglycerate kinase: E7T10_05760.
(3) 3-Phospho-D-glyceroyl phosphate <=> D-Glyceraldehyde 3-phosphate. D-Glyceraldehyde 3-phosphate + Orthophosphate + NAD+ <=> 3-Phospho-D-glyceroyl phosphate + NADH + H+ (R01061, EC 1.2.1.12). Catalysed by glyceraldehyde 3-phosphate dehydrogenase (phosphorylating): gap (E7T10_05770).
(4) D-Glyceraldehyde 3-phosphate <=> Glycerone phosphate (R01015, EC 5.3.1.1). Catalysed by triosephosphate isomerase (TIM): E7T10_09375.
(5) D-Glyceraldehyde 3-phosphate + Glycerone phosphate <=> D-Fructose 1,6-bisphosphate. D-Fructose 1,6-bisphosphate <=> Glycerone phosphate + D-Glyceraldehyde 3-phosphate (R01068, EC 4.1.2.13). Catalysed by fructose-bisphosphate aldolase, class II: E7T10_05755.
(6) D-Fructose 1,6-bisphosphate <=> D-Fructose 6-phosphate. D-Fructose 1,6-bisphosphate + H2O <=> D-Fructose 6-phosphate + Orthophosphate (R00762, EC 3.1.3.11). Catalysed by fructose-1,6-bisphosphatase I: E7T10_06475.
(7) D-Fructose 6-phosphate + D-Glyceraldehyde 3-phosphate <=> D-Erythrose 4-phosphate + D-Xylulose 5-phosphate. Reaction R01067 (tkt), as in step 1 of module M00007.
(8) D-Erythrose 4-phosphate + Glycerone phosphate <=> Sedoheptulose 1,7-bisphosphate. Sedoheptulose 1,7-bisphosphate <=> Glycerone phosphate + D-Erythrose 4-phosphate (R01829, EC 4.1.2.13). Catalysed by fructose-bisphosphate aldolase, class II: E7T10_05755.
(9) From the product of step 7: D-Erythrose 4-phosphate + D-Fructose 6-phosphate <=> Sedoheptulose 7-phosphate + D-Glyceraldehyde 3-phosphate. Reaction R08575 (fsa), as in step 2 of module M00007.
(10) From the product of step 8: Sedoheptulose 1,7-bisphosphate <=> Sedoheptulose 7-phosphate. Reaction R01845. No gene is listed for this step.
(11) Sedoheptulose 7-phosphate + D-Glyceraldehyde 3-phosphate <=> D-Ribose 5-phosphate + D-Xylulose 5-phosphate. Reaction R01641 (tkt), as in step 3 of module M00007.
(12) D-Ribose 5-phosphate <=> D-Ribulose 5-phosphate. Reaction R01056 (rpiA), as in step 5 of module M00007.
(13) From the product of step 11: D-Xylulose 5-phosphate <=> D-Ribulose 5-phosphate. Reaction R01529 (E7T10_02160), as in step 4 of module M00007.
(14) D-Ribulose 5-phosphate <=> D-Ribulose 1,5-bisphosphate. Reaction R01523. No gene is listed for this step.

[Pentose phosphate pathway (Pentose phosphate cycle) (module M00004, partly present)]
(1) beta-D-Glucose 6-phosphate <=> D-Glucono-1,5-lactone 6-phosphate. Reaction R02736 (zwf), as in step 1 of module M00008. Alternatively: beta-D-Glucose 6-phosphate + NAD+ <=> D-Glucono-1,5-lactone 6-phosphate + NADH + H+ (R10907, EC 1.1.1.363). Catalysed by glucose-6-phosphate 1-dehydrogenase: zwf.
(2) D-Glucono-1,5-lactone 6-phosphate <=> 6-Phospho-D-gluconate. Reaction R02035 (pgl), as in step 2 of module M00008.
(3) 6-Phospho-D-gluconate <=> D-Ribulose 5-phosphate. Reaction R01528 or R10221. No gene is listed for this step.
(4) D-Ribulose 5-phosphate <=> D-Xylulose 5-phosphate. Reaction R01529 (E7T10_02160), as in step 4 of module M00007.
(5) From the product of step 3: D-Ribulose 5-phosphate <=> D-Ribose 5-phosphate. Reaction R01056 (rpiA), as in step 5 of module M00007.
(6) D-Ribose 5-phosphate + D-Xylulose 5-phosphate <=> Sedoheptulose 7-phosphate + D-Glyceraldehyde 3-phosphate. Reaction R01641 (tkt), as in step 3 of module M00007.
(7) Sedoheptulose 7-phosphate + D-Glyceraldehyde 3-phosphate <=> D-Erythrose 4-phosphate + D-Fructose 6-phosphate. Reaction R08575 (fsa), as in step 2 of module M00007.
(8) D-Erythrose 4-phosphate + D-Xylulose 5-phosphate <=> D-Fructose 6-phosphate + D-Glyceraldehyde 3-phosphate. Reaction R01067 (tkt), as in step 1 of module M00007.
(9) D-Fructose 6-phosphate <=> alpha-D-Glucose 6-phosphate. alpha-D-Glucose 6-phosphate <=> D-Fructose 6-phosphate (R13199, EC 5.3.1.9). Catalysed by glucose-6-phosphate isomerase: E7T10_00750.
(10) alpha-D-Glucose 6-phosphate <=> beta-D-Glucose 6-phosphate (R02739, EC 5.3.1.9). Catalysed by glucose-6-phosphate isomerase: E7T10_00750.

[Reductive citrate cycle (Arnon-Buchanan cycle) (module M00173, partly present)]
(1) Acetyl-CoA <=> Pyruvate. Reaction R01196 or R10866. No gene is listed for this step.
(2) Pyruvate <=> Phosphoenolpyruvate. Reaction R00206 (E7T10_13695), as in step 2 of module M00169.
(3) Phosphoenolpyruvate <=> Oxaloacetate. Reaction R00345 (E7T10_02790), as in step 1 of module M00168.
(4) Oxaloacetate <=> (S)-Malate. Reaction R00342 (mdh), as in step 2 of module M00168.
(5) (S)-Malate <=> Fumarate. (S)-Malate <=> Fumarate + H2O (R01082, EC 4.2.1.2). Catalysed by fumarate hydratase, class II: fumC (E7T10_10060).
(6) Fumarate <=> Succinate. Quinone + Succinate <=> Hydroquinone + Fumarate (R02164, EC 1.3.5.1). Catalysed by succinate dehydrogenase flavoprotein subunit: E7T10_01890; succinate dehydrogenase iron-sulfur subunit: E7T10_01885; succinate dehydrogenase cytochrome b subunit: sdhC (E7T10_01900); succinate dehydrogenase membrane anchor subunit: sdhD (E7T10_01895).
(7) Succinate <=> Succinyl-CoA. ATP + Succinate + CoA <=> ADP + Orthophosphate + Succinyl-CoA (R00405, EC 6.2.1.5). Catalysed by succinyl-CoA synthetase alpha subunit: sucD (E7T10_00905); succinyl-CoA synthetase beta subunit: sucC (E7T10_00910).
(8) Succinyl-CoA <=> 2-Oxoglutarate. Reaction R01197. No gene is listed for this step.
(9) 2-Oxoglutarate <=> Isocitrate. Isocitrate + NADP+ <=> 2-Oxoglutarate + CO2 + NADPH + H+ (R00267, EC 1.1.1.42). Catalysed by isocitrate dehydrogenase: E7T10_01930.
(10) Isocitrate <=> cis-Aconitate. Isocitrate <=> cis-Aconitate + H2O (R01900, EC 4.2.1.3). Catalysed by aconitate hydratase: acnA (E7T10_02565).
(11) cis-Aconitate <=> Citrate. Citrate <=> cis-Aconitate + H2O (R01325, EC 4.2.1.3). Catalysed by aconitate hydratase: acnA.
(12) Citrate <=> (3S)-Citryl-CoA. Reaction R01322. No gene is listed for this step.
(13) (3S)-Citryl-CoA <=> Oxaloacetate + Acetyl-CoA. Reaction R00354. No gene is listed for this step.

[Ethylmalonyl pathway (module M00373, partly present)]
(1) Acetyl-CoA <=> Acetoacetyl-CoA. 2 Acetyl-CoA <=> CoA + Acetoacetyl-CoA (R00238, EC 2.3.1.9). Catalysed by acetyl-CoA C-acetyltransferase: E7T10_00695, E7T10_02720, E7T10_04140, E7T10_05285.
(2) Acetoacetyl-CoA <=> (R)-3-Hydroxybutanoyl-CoA. (R)-3-Hydroxybutanoyl-CoA + NADP+ <=> Acetoacetyl-CoA + NADPH + H+ (R01977, EC 1.1.1.36). Catalysed by acetoacetyl-CoA reductase: phbB (E7T10_14355).
(3) (R)-3-Hydroxybutanoyl-CoA <=> Crotonoyl-CoA. (R)-3-Hydroxybutanoyl-CoA <=> Crotonoyl-CoA + H2O (R03027, EC 4.2.1.55). Catalysed by 3-hydroxybutyryl-CoA dehydratase: E7T10_13175.
(4) Crotonoyl-CoA <=> (2S)-Ethylmalonyl-CoA. Reaction R09291. No gene is listed for this step.
(5) (2S)-Ethylmalonyl-CoA <=> (2R)-Ethylmalonyl-CoA (R09979, EC 5.1.99.1). Catalysed by methylmalonyl-CoA/ethylmalonyl-CoA epimerase: mce (E7T10_12775).
(6) (2R)-Ethylmalonyl-CoA <=> (2S)-Methylsuccinyl-CoA. Reaction R09292. No gene is listed for this step.
(7) (2S)-Methylsuccinyl-CoA <=> 2-Methylfumaryl-CoA. Reaction R09293. No gene is listed for this step.
(8) 2-Methylfumaryl-CoA <=> L-erythro-3-Methylmalyl-CoA. Reaction R05076. No gene is listed for this step.
(9) L-erythro-3-Methylmalyl-CoA <=> Propanoyl-CoA + Glyoxylate. Reaction R00934. No gene is listed for this step.
(10) Glyoxylate <=> L-Malyl-CoA. Reaction R00473. No gene is listed for this step.
(11) L-Malyl-CoA <=> (S)-Malate. L-Malyl-CoA + H2O <=> (S)-Malate + CoA (R10612, EC 3.1.2.30). Catalysed by (3S)-malyl-CoA thioesterase: E7T10_13660.
(12) From the product of step 9: Propanoyl-CoA <=> (S)-Methylmalonyl-CoA. ATP + Propanoyl-CoA + HCO3- <=> ADP + Orthophosphate + (S)-Methylmalonyl-CoA (R01859, EC 6.4.1.3). Catalysed by propionyl-CoA carboxylase alpha subunit: E7T10_12790; propionyl-CoA carboxylase beta subunit: E7T10_12795.
(13) (S)-Methylmalonyl-CoA <=> (R)-Methylmalonyl-CoA. (R)-Methylmalonyl-CoA <=> (S)-Methylmalonyl-CoA (R02765, EC 5.1.99.1). Catalysed by methylmalonyl-CoA/ethylmalonyl-CoA epimerase: mce.
(14) (R)-Methylmalonyl-CoA <=> Succinyl-CoA (R00833, EC 5.4.99.2). Catalysed by methylmalonyl-CoA mutase: scpA (E7T10_12780), E7T10_12785.

[Galacturonate degradation, bacteria, galacturonate => pyruvate + glyceraldehyde-3P (module M00631, partly present)]
(1) D-Galacturonate <=> D-Tagaturonate (R01983, EC 5.3.1.12). Catalysed by glucuronate isomerase: uxaC (E7T10_08315).
(2) D-Tagaturonate <=> D-Altronate. Reaction R02555. No gene is listed for this step.
(3) D-Altronate <=> 2-Dehydro-3-deoxy-D-gluconate. Reaction R01540. No gene is listed for this step.
(4) 2-Dehydro-3-deoxy-D-gluconate <=> 2-Dehydro-3-deoxy-6-phospho-D-gluconate. ATP + 2-Dehydro-3-deoxy-D-gluconate <=> ADP + 2-Dehydro-3-deoxy-6-phospho-D-gluconate (R01541, EC 2.7.1.45). Catalysed by 2-dehydro-3-deoxygluconokinase: E7T10_08390.
(5) 2-Dehydro-3-deoxy-6-phospho-D-gluconate <=> Pyruvate + D-Glyceraldehyde 3-phosphate. Reaction R05605 (E7T10_04980), as in step 4 of module M00008.

[Dimethylsulfoniopropionate (DMSP) degradation, demethylation pathway, DMSP => methanethiol (module M00990, partly present)]
(1) S,S-Dimethyl-beta-propiothetin <=> 3-(Methylthio)propanoate. Reaction R10333. No gene is listed for this step.
(2) 3-(Methylthio)propanoate <=> 3-(Methylthio)propanoyl-CoA. ATP + 3-(Methylthio)propanoate + CoA <=> AMP + Diphosphate + 3-(Methylthio)propanoyl-CoA (R10820, EC 6.2.1.44). Catalysed by 3-(methylthio)propionyl---CoA ligase: E7T10_08095.
(3) 3-(Methylthio)propanoyl-CoA <=> 3-(Methylthio)acryloyl-CoA. 3-(Methylthio)propanoyl-CoA + Acceptor <=> 3-(Methylthio)acryloyl-CoA + Reduced acceptor (R11130, EC 1.3.99.41). Catalysed by 3-(methylsulfanyl)propanoyl-CoA dehydrogenase: E7T10_09410, E7T10_14295.
(4) 3-(Methylthio)acryloyl-CoA <=> Methanethiol + Acetaldehyde. Reaction R10936. No gene is listed for this step.

[Further reactions]
- Acetyl-CoA <=> Malonyl-CoA. ATP + Acetyl-CoA + HCO3- <=> ADP + Orthophosphate + Malonyl-CoA (R00742, EC 6.4.1.2). Catalysed by acetyl-CoA carboxylase, biotin carboxylase subunit: accC (E7T10_08065); acetyl-CoA carboxylase carboxyl transferase subunit alpha: E7T10_11140; acetyl-CoA carboxylase carboxyl transferase subunit beta: E7T10_03990; acetyl-CoA carboxylase biotin carboxyl carrier protein: accB (E7T10_08070).
- 3-Hydroxypropionyl-CoA <=> Propenoyl-CoA. 3-Hydroxypropionyl-CoA <=> Propenoyl-CoA + H2O (R03045, EC 4.2.1.17). Catalysed by 3-hydroxyacyl-CoA dehydrogenase / enoyl-CoA hydratase / 3-hydroxybutyryl-CoA epimerase: E7T10_02715.
- Crotonoyl-CoA <=> (S)-3-Hydroxybutanoyl-CoA. (S)-3-Hydroxybutanoyl-CoA <=> Crotonoyl-CoA + H2O (R03026, EC 4.2.1.17). Catalysed by 3-hydroxyacyl-CoA dehydrogenase / enoyl-CoA hydratase / 3-hydroxybutyryl-CoA epimerase: E7T10_02715.
- (S)-3-Hydroxybutanoyl-CoA <=> Acetoacetyl-CoA. (S)-3-Hydroxybutanoyl-CoA + NAD+ <=> Acetoacetyl-CoA + NADH + H+ (R01975, EC 1.1.1.35). Catalysed by 3-hydroxyacyl-CoA dehydrogenase / enoyl-CoA hydratase / 3-hydroxybutyryl-CoA epimerase: E7T10_02715.
- 2-Hydroxy-2,4-pentadienoate <=> 4-Hydroxy-2-oxopentanoate. 2-Hydroxy-2,4-pentadienoate + H2O <=> 4-Hydroxy-2-oxopentanoate (R02601, EC 4.2.1.80). Catalysed by 2-keto-4-pentenoate hydratase: E7T10_08415.
- Oxaloacetate + Acetyl-CoA <=> Citrate. Citrate + CoA <=> Acetyl-CoA + H2O + Oxaloacetate (R00351, EC 2.3.3.1). Catalysed by citrate synthase: gltA (E7T10_09325).
- Isocitrate <=> Oxalosuccinate. Isocitrate + NADP+ <=> Oxalosuccinate + NADPH + H+ (R01899, EC 1.1.1.42). Catalysed by isocitrate dehydrogenase: E7T10_01930.
- Oxalosuccinate <=> 2-Oxoglutarate. Oxalosuccinate <=> 2-Oxoglutarate + CO2 (R00268, EC 1.1.1.42). Catalysed by isocitrate dehydrogenase: E7T10_01930.
- 2-Oxoglutarate <=> L-Glutamate. L-Glutamate + NADP+ + H2O <=> 2-Oxoglutarate + Ammonia + NADPH + H+ (R00248, EC 1.4.1.13). Catalysed by glutamate synthase (NADPH) large chain: gltB (E7T10_14705); glutamate synthase (NADPH) small chain: E7T10_14700.
- 5-Oxopentanoate <=> Glutarate. 5-Oxopentanoate + NAD+ + H2O <=> Glutarate + NADH + H+ (R02401, EC 1.2.1.20). Catalysed by succinate-semialdehyde dehydrogenase / glutarate-semialdehyde dehydrogenase: E7T10_00575, E7T10_02570.
- 2-Oxoadipate <=> (R)-2-Hydroxyglutarate. 2-Oxoadipate + Oxygen <=> (R)-2-Hydroxyglutarate + CO2 (R13011, EC 1.13.11.93). Catalysed by 2-oxoadipate dioxygenase/decarboxylase: E7T10_13325.
- Hydroxypyruvate <=> D-Glycerate. D-Glycerate + NAD+ <=> Hydroxypyruvate + NADH + H+ (R01388, EC 1.1.1.26). Catalysed by glyoxylate reductase: E7T10_02935.
- 2-Phospho-D-glycerate <=> Phosphoenolpyruvate. 2-Phospho-D-glycerate <=> Phosphoenolpyruvate + H2O (R00658, EC 4.2.1.11). Catalysed by enolase 1/2/3: E7T10_10150.
- trans-Cinnamate <=> cis-3-(3-Carboxyethenyl)-3,5-cyclohexadiene-1,2-diol. trans-Cinnamate + Oxygen + NADH + H+ <=> cis-3-(3-Carboxyethenyl)-3,5-cyclohexadiene-1,2-diol + NAD+ (R06783, EC 1.14.12.19). Catalysed by 3-phenylpropionate/trans-cinnamate dioxygenase ferredoxin reductase component: E7T10_05080.
- 2-(1,2-Epoxy-1,2-dihydrophenyl)acetyl-CoA <=> 2-Oxepin-2(3H)-ylideneacetyl-CoA (R09837, EC 5.3.3.18). Catalysed by 2-(1,2-epoxy-1,2-dihydrophenyl)acetyl-CoA isomerase: E7T10_13420.
- 3-Oxo-5,6-dehydrosuberyl-CoA <=> 5-Carboxy-2-pentenoyl-CoA. 3-Oxo-5,6-dehydrosuberyl-CoA + CoA <=> 5-Carboxy-2-pentenoyl-CoA + Acetyl-CoA (R09839, EC 2.3.1.223). Catalysed by 2-(1,2-epoxy-1,2-dihydrophenyl)acetyl-CoA isomerase: E7T10_13420.
- 5-Carboxy-2-pentenoyl-CoA <=> (3S)-3-Hydroxyadipyl-CoA. 5-Carboxy-2-pentenoyl-CoA + H2O <=> (3S)-3-Hydroxyadipyl-CoA (R06942, EC 4.2.1.17). Catalysed by 3-hydroxyacyl-CoA dehydrogenase / enoyl-CoA hydratase / 3-hydroxybutyryl-CoA epimerase: E7T10_02715.
- (3S)-3-Hydroxyadipyl-CoA <=> 3-Oxoadipyl-CoA. (3S)-3-Hydroxyadipyl-CoA + NAD+ <=> 3-Oxoadipyl-CoA + NADH + H+ (R06941, EC 1.1.1.157, 1.1.1.35). Catalysed by 3-hydroxybutyryl-CoA dehydrogenase: E7T10_03040; 3-hydroxyacyl-CoA dehydrogenase / enoyl-CoA hydratase / 3-hydroxybutyryl-CoA epimerase: E7T10_02715.
- Acetate <=> Acetyl-CoA. ATP + Acetate + CoA <=> AMP + Diphosphate + Acetyl-CoA (R00235, EC 6.2.1.1). Catalysed by acetyl-CoA synthetase: acs (E7T10_00185).
- 10-Formyltetrahydrofolate <=> 5,10-Methenyltetrahydrofolate. 5,10-Methenyltetrahydrofolate + H2O <=> 10-Formyltetrahydrofolate + H+ (R01655, EC 3.5.4.9). Catalysed by methylenetetrahydrofolate dehydrogenase (NADP+) / methenyltetrahydrofolate cyclohydrolase: folD (E7T10_08875).
- 5,10-Methenyltetrahydrofolate <=> 5,10-Methylenetetrahydrofolate. 5,10-Methylenetetrahydrofolate + NADP+ <=> 5,10-Methenyltetrahydrofolate + NADPH (R01220, EC 1.5.1.5). Catalysed by methylenetetrahydrofolate dehydrogenase (NADP+) / methenyltetrahydrofolate cyclohydrolase: folD.
- 5,10-Methylenetetrahydrofolate <=> 5-Methyltetrahydrofolate. 5-Methyltetrahydrofolate + NAD+ <=> 5,10-Methylenetetrahydrofolate + NADH + H+ (R07168, EC 1.5.1.54). Catalysed by methylenetetrahydrofolate reductase (NADH): metF (E7T10_08135).
- (2R)-3-Sulfolactate <=> 3-Sulfopyruvate. (2R)-3-Sulfolactate + NAD+ <=> 3-Sulfopyruvate + NADH + H+ (R07136, EC 1.1.1.37). Catalysed by malate dehydrogenase: mdh.
- L-Aspartate <=> 4-Phospho-L-aspartate. ATP + L-Aspartate <=> ADP + 4-Phospho-L-aspartate (R00480, EC 2.7.2.4). Catalysed by aspartate kinase: E7T10_00845.
- 4-Phospho-L-aspartate <=> L-Aspartate 4-semialdehyde. L-Aspartate 4-semialdehyde + Orthophosphate + NADP+ <=> 4-Phospho-L-aspartate + NADPH + H+ (R02291, EC 1.2.1.11). Catalysed by aspartate-semialdehyde dehydrogenase: E7T10_02630, E7T10_02955.
- 3-Oxopropanoate <=> Acetyl-CoA. 3-Oxopropanoate + CoA + NAD+ <=> Acetyl-CoA + CO2 + NADH + H+ (R00705, EC 1.2.1.18, 1.2.1.27). Catalysed by malonate-semialdehyde dehydrogenase (acetylating) / methylmalonate-semialdehyde dehydrogenase: E7T10_11690.
- 3-Oxopropanoate <=> Acetyl-CoA. 3-Oxopropanoate + CoA + NADP+ <=> Acetyl-CoA + CO2 + NADPH + H+ (R00706, EC 1.2.1.18). Catalysed by malonate-semialdehyde dehydrogenase (acetylating) / methylmalonate-semialdehyde dehydrogenase: E7T10_11690.
- Thiosulfate <=> Sulfate. Thiosulfate + 5 H2O + 8 Ferricytochrome c <=> 2 Sulfate + 8 Ferrocytochrome c + 10 H+ (R10151). Catalysed by L-cysteine S-thiosulfotransferase: E7T10_13230; S-sulfosulfanyl-L-cysteine sulfohydrolase: E7T10_11760.
- (Z)-But-2-ene-1,2,3-tricarboxylate <=> (2S,3R)-3-Hydroxybutane-1,2,3-tricarboxylate. (2S,3R)-3-Hydroxybutane-1,2,3-tricarboxylate <=> (Z)-But-2-ene-1,2,3-tricarboxylate + H2O (R04425, EC 4.2.1.99). Catalysed by aconitate hydratase A / 2-methylisocitrate dehydratase: acnA.
- Acetaldehyde <=> Acetate. Acetaldehyde + NADP+ + H2O <=> Acetate + NADPH + H+ (R00711, EC 1.2.1.-). Catalysed by aldehyde dehydrogenase: E7T10_04505.
- Glycolate <=> Glyoxylate. Glycolate + NAD+ <=> Glyoxylate + NADH + H+ (R00717, EC 1.1.1.26). Catalysed by glyoxylate reductase: E7T10_02935.
- Fumarate + Acetoacetate <=> 4-Fumarylacetoacetate. Acetoacetate + Fumarate <=> 4-Fumarylacetoacetate + H2O (R01364, EC 3.7.1.2). Catalysed by fumarylacetoacetate (FAA) hydrolase: E7T10_04085.
- (S)-Malate <=> Glyoxylate. (S)-Malate + CoA <=> Acetyl-CoA + H2O + Glyoxylate (R00472, EC 2.3.3.9). Catalysed by malate synthase: E7T10_00085.
- Pyruvate <=> Phosphoenolpyruvate. ATP + Pyruvate <=> ADP + Phosphoenolpyruvate (R00200, EC 2.7.1.40). Catalysed by pyruvate kinase: pyk (E7T10_12810).
